Cardiolipin Biosynthesis CL(14:0/a-17:0/a-21:0/24:0) (PW204514)

Organism: Homo sapiens
Category: Metabolic

Reactions among these elements
1. Dihydroxyacetone phosphate + NADH => Glycerol 3-phosphate + NAD; catalyst: Glycerol-3-phosphate dehydrogenase [NAD(+)], cytoplasmic (GPD1)
2. Tetradecanoyl-CoA  + Glycerol 3-phosphate => Coenzyme A + LysoPA(14:0/0:0); catalyst: Glycerol-3-phosphate acyltransferase (GPAM), glycerol-3-phosphate acyltransferase

Proteins
Glycerol-3-phosphate dehydrogenase [NAD(+)], cytoplasmic (GPD1, P21695); 1-Acyl-sn-glycerol-3-phosphate acyltransferase epsilon (AGPAT5, Q9NUQ2); Phosphatidate cytidylyltransferase 2 (CDS2, O95674); CDP-diacylglycerol--glycerol-3-phosphate 3-phosphatidyltransferase, mitochondrial (PGS1, Q32NB8); Phosphatidylglycerophosphatase and protein-tyrosine phosphatase 1 (PTPMT1, Q8WUK0); Glycerol-3-phosphate acyltransferase

Genes in the diagram
GPAM

Metabolites
Anteisoheptadecanoyl-CoA; Coenzyme A; Cytidine monophosphate; Cytidine triphosphate; Dihydroxyacetone phosphate; Glycerol 3-phosphate; Hydrogen Ion; LysoPA(14:0/0:0); NAD; NADH; PG(16:0/16:0); Phosphate; Pyrophosphate; Tetradecanoyl-CoA ; Water

Description
Cardiolipin (CL) is an important component of the inner mitochondrial membrane where it constitutes about 20% of the total lipid composition. It is essential for the optimal function of numerous enzymes that are involved in mitochondrial energy metabolism (Wikipedia). Cardiolipin biosynthesis occurs mainly in the mitochondria, but there also exists an alternative synthesis route for CDP-diacylglycerol that takes place in the endoplasmic reticulum. This second route may supplement this pathway. All membrane-localized enzymes are coloured dark green in the image. First, dihydroxyacetone phosphate (or glycerone phosphate) from glycolysis is used by the cytosolic enzyme glycerol-3-phosphate dehydrogenase [NAD(+)] to synthesize sn-glycerol 3-phosphate. Second, the mitochondrial outer membrane enzyme glycerol-3-phosphate acyltransferase esterifies an acyl-group to the sn-1 position of sn-glycerol 3-phosphate to form 1-acyl-sn-glycerol 3-phosphate (lysophosphatidic acid or LPA). Third, the enzyme 1-acyl-sn-glycerol-3-phosphate acyltransferase converts LPA into phosphatidic acid (PA or 1,2-diacyl-sn-glycerol 3-phosphate) by esterifying an acyl-group to the sn-2 position of the glycerol backbone. PA is then transferred to the inner mitochondrial membrane to continue cardiolipin synthesis. Fourth, magnesium-dependent phosphatidate cytidylyltransferase catalyzes the conversion of PA into CDP-diacylglycerol. Fifth, CDP-diacylglycerol--glycerol-3-phosphate 3-phosphatidyltransferase synthesizes phosphatidylglycerophosphate (PGP). Sixth, phosphatidylglycerophosphatase and protein-tyrosine phosphatase dephosphorylates PGP to form phosphatidylglycerol (PG). Last, cardiolipin synthase catalyzes the synthesis of cardiolipin by transferring a phosphatidyl group from a second CDP-diacylglycerol to PG. It requires a divalent metal cation cofactor.

References
PMID 16678169, PMID 21173190, PMID 22409430, PMID 18238778, PMID 16460752